Vitamin A Metabolism in Homo sapiens
Subsystem of starting_model (opencobra/cobratoolbox), a genome-scale metabolic model of Homo sapiens. It holds 35 reactions and 15 genes.

reaction | equation | compartment | EC | gene rule | PMID
Beta-Carotene dioxygenase | O2 + beta-carotene => 2 All-trans-Retinal | cytosol | 1.13.11.63, 1.14.99.36 | BCO1 | -
Retinal dehydrogenase | H2O + NAD+ + All-trans-Retinal => 2 H+ + NADH + all-trans-retinoate | cytosol | 1.2.1.36 | - | -
4-oxo-retinoic acid formation (oxidation) | O2 + 2 all-trans-retinoate => 2 4-oxo-retinoic acid | cytosol | - | - | -
13-cis-4-oxo-retinoic acid isomerase | 4-oxo-retinoic acid <=> 13-cis-oxo-retinoic acid | cytosol | - | - | -
Retinoic acid hydroxylation (P450) | O2 + H+ + NADPH + all-trans-retinoate => H2O + NADP+ + 4 hydroxy retinoic acid | cytosol | 1.14.14.1 | - | -
13-cis-retinoic acid isomerase | all-trans-retinoate <=> 13-cis-retinoate | cytosol | - | (GSTM1) or (GSTM1) | -
13-cis-4-oxo-retinoic acid formation (oxidation) | O2 + 2 13-cis-retinoate => 2 13-cis-oxo-retinoic acid | cytosol | - | - | -
Retinoyl CoA formation | ATP(4-) + CoA + all-trans-retinoate => AMP + Diphosphate + retinoyl CoA | cytosol | - | - | -
Retinal dehydrogenase (NADPH) | H2O + NADP+ + All-trans-Retinal => 2 H+ + NADPH + all-trans-retinoate | cytosol | - | - | -
Retinal isomerase (11-cis) | All-trans-Retinal <=> 11-cis-retinal | cytosol | 5.2.1.3 | - | -
Retinol dehydrogenase (11-cis,NADH) | NAD+ + 11-cis-retinol <=> H+ + NADH + 11-cis-retinal | cytosol | 1.1.1.315 | RDH5 | -
Retinal isomerase (9-cis) | All-trans-Retinal <=> all-trans-retinal | cytosol | - | - | -
Retinol dehydrogenase (9-cis,NADH) | NAD+ + 9-cis-retinol <=> H+ + NADH + all-trans-retinal | cytosol | 1.1.1.315 | RDH5 | -
Retinol dehydrogenase (all-trans) | NAD+ + All-trans-Retinol <=> H+ + NADH + All-trans-Retinal | cytosol | 1.1.1.1, 1.1.1.105 | (RDH5) or (RDH16) | -
Retinyl ester hydrolase (9-cis), extracellular | H2O + fatty acid 9-cis-retinol => H+ + R total 2 position + 9-cis-retinol | extracellular space | - | - | -
Retinyl ester hydrolase (11-cis), extracellular | H2O + fatty acid 11-cis-retinol => H+ + R total 2 position + 11-cis-retinol | extracellular space | - | - | -
Retinyl ester hydrolase, extracellular | H2O + fatty acid retinol => H+ + R total 2 position + All-trans-Retinol | extracellular space | - | - | -
UDP-glucuronosyltransferase 1-10 precursor, microsomal | all-trans-retinoate + UDP-D-glucuronate => UDP + retinoyl glucuronide | endoplasmic reticulum | 2.4.1.17 | (UGT1A10) or (UGT1A8) | -
UDP-glucuronosyltransferase 1-10 precursor, microsomal (13-cis) | 13-cis-retinoate + UDP-D-glucuronate => UDP + 13-cis-retinoyl glucuronide | endoplasmic reticulum | - | (UGT1A8) or (UGT1A10) | -
Lecithin retinol acyltransferase | Phosphatidylcholine + All-trans-Retinol => lysophosphatidylcholine + fatty acid retinol | cytosol | - | LRAT | -
Retinyl ester hydrolase | H2O + fatty acid retinol => H+ + R total 2 position + All-trans-Retinol | cytosol | - | PNPLA4 | -
Retinol dehydrogenase (all-trans,NADPH) | NADP+ + All-trans-Retinol => H+ + NADPH + All-trans-Retinal | cytosol | 1.1.1.-, 1.1.1.300 | (RDH10) or (RDH13) or (RDH12) or (RDH11) or (SDR16C5) or (RDH14) or (RDH8) | -
Retinol acyltransferase | R total 2 coenzyme A + All-trans-Retinol => CoA + fatty acid retinol | cytosol | - | - | -
Retinol isomerase (11-cis) | All-trans-Retinol <=> 11-cis-retinol | cytosol | 5.2.1.7 | - | -
Lecithin retinol acyltransferase (11-cis) | Phosphatidylcholine + 11-cis-retinol => lysophosphatidylcholine + fatty acid 11-cis-retinol | cytosol | - | - | -
Retinyl ester hydrolase (11-cis) | H2O + fatty acid 11-cis-retinol => H+ + R total 2 position + 11-cis-retinol | cytosol | - | - | -
Retinol dehydrogenase (11-cis,NADPH) | NADP+ + 11-cis-retinol => H+ + NADPH + 11-cis-retinal | cytosol | 1.1.1.- | (RDH13) or (RDH12) or (RDH11) or (RDH14) or (SDR16C5) | -
Retinol isomerase (9-cis) | All-trans-Retinol <=> 9-cis-retinol | cytosol | - | - | -
Lecithin retinol acyltransferase (9-cis) | Phosphatidylcholine + 9-cis-retinol => lysophosphatidylcholine + fatty acid 9-cis-retinol | cytosol | - | - | -
Retinyl ester hydrolase (9-cis) | H2O + fatty acid 9-cis-retinol => H+ + R total 2 position + 9-cis-retinol | cytosol | - | - | -
Retinol dehydrogenase (9-cis,NADPH) | NADP+ + 9-cis-retinol => H+ + NADPH + all-trans-retinal | cytosol | 1.1.1.- | (SDR16C5) or (RDH13) or (RDH12) or (RDH11) or (RDH14) or (RDH8) | -
Retinol isomerase (13-cis) | All-trans-Retinol <=> 13-cis-retinol | cytosol | - | - | -
Retinol dehydrogenase (13-cis,NADH) | NAD+ + 13-cis-retinol <=> H+ + NADH + 13-cis-retinal | cytosol | - | RDH5 | -
Retinal dehydrogenase | H2O + NAD+ + 13-cis-retinal => 2 H+ + NADH + 13-cis-retinoate | cytosol | - | - | -
Retinal dehydrogenase (NADPH) | H2O + NADP+ + 13-cis-retinal => 2 H+ + NADPH + 13-cis-retinoate | cytosol | - | - | -